Phospholipid Biosynthesis CL(15:0cycw5/15:0cycw5/18:1(9Z)/17:0cycw7) (SMP0121412, PW122720)

Organism: Pseudomonas aeruginosa
Category: Metabolic
Propagated by homology from PW001084

Summary:
Phospholipids are membrane components in P. aeruginosa. All phospholipids contain sn-glycerol-3-phosphate esterified with fatty acids at the sn-1 and sn-2 positions. The reaction starts from a glycerone phosphate (dihydroxyacetone phosphate) produced in glycolysis. The glycerone phosphate is transformed into an sn-glycerol 3-phosphate (glycerol 3 phosphate) by NADPH-driven glycerol-3-phosphate dehydrogenase. sn-Glycerol 3-phosphate is transformed to a 1-acyl-sn-glycerol 3-phosphate (lysophosphatidic acid). This can be achieved by an sn-glycerol-3-phosphate acyltransferase that interacts either with a long-chain acyl-CoA or with an acyl-[acp]. The 1-acyl-sn-glycerol 3-phosphate is transformed into a 1,2-diacyl-sn-glycerol 3-phosphate (phosphatidic acid) through a 1-acylglycerol-3-phosphate O-acyltransferase. This compound is then converted into a CPD-diacylglycerol through a CTP phosphatidate cytididyltransferase. CPD-diacylglycerol can be transformed either into an L-1-phosphatidylserine or an L-1-phosphatidylglycerol-phosphate through a phosphatidylserine synthase or a phosphatidylglycerophosphate synthase, respectively. The L-1-phosphatidylserine transforms into L-1-phosphatidylethanolamine through a phosphatidylserine decarboxylase. On the other hand, L-1-phosphatidylglycerol-phosphate gets transformed into an L-1-phosphatidyl-glycerol through a phosphatidylglycerophosphatase. These 2 products combine to produce a cardiolipin and an ethanolamine. The L-1 phosphatidyl-glycerol can also interact with cardiolipin synthase resulting in a glycerol and a cardiolipin.

Reactions:
1. Dihydroxyacetone phosphate + Hydrogen Ion + NADPH => NADP + Glycerol 3-phosphate; catalyst: glycerol-3-phosphate dehydrogenase (aerobic); EC 1.1.1.94
2. CDP-DG(18:1(9Z)/17:0cycw7) + Glycerol 3-phosphate => Cytidine monophosphate + Hydrogen Ion + PGP(18:1(9Z)/17:0cycw7); EC 2.7.8.5
3. Water + PGP(18:1(9Z)/17:0cycw7) => PG(18:1(9Z)/17:0cycw7) + Phosphate; catalyst: phosphatidylglycerophosphatase
4. PG(18:1(9Z)/17:0cycw7) + PG(15:0cycw5/15:0cycw5) => Glycerol + CL(15:0cycw5/15:0cycw5/18:1(9Z)/17:0cycw7); catalyst: cardiolipin synthase (clsA); EC 2.7.8.-
5. Glycerol 3-phosphate + 9,10-Methylenetetradecanoyl-CoA => Coenzyme A + LPA(15:0cycw5/0:0); catalyst: Glycerol-3-phosphate acyltransferase (plsB)
6. LPA(15:0cycw5/0:0) + acyl-[acp] => a holo-[acyl-carrier protein] + PA(15:0cycw5/15:0cycw5); EC 2.3.1.51
7. Cytidine triphosphate + PA(15:0cycw5/15:0cycw5) + Hydrogen Ion => CDP-DG(15:0cycw5/15:0cycw5) + Pyrophosphate
8. L-Serine + CDP-DG(15:0cycw5/15:0cycw5) => Cytidine monophosphate + Hydrogen Ion + PS(15:0cycw5/15:0cycw5)
9. Hydrogen Ion + PS(15:0cycw5/15:0cycw5) => PE(15:0cycw5/15:0cycw5) + Carbon dioxide; catalyst: Phosphatidylserine decarboxylase proenzyme (psd)
10. PE(15:0cycw5/15:0cycw5) + PG(18:1(9Z)/17:0cycw7) => Ethanolamine + CL(15:0cycw5/15:0cycw5/18:1(9Z)/17:0cycw7)
11. LPA(15:0cycw5/0:0) + 9,10-Methylenetetradecanoyl-CoA => Coenzyme A + PA(15:0cycw5/15:0cycw5)
12. acyl-[acp] + Glycerol 3-phosphate => a holo-[acyl-carrier protein] + LPA(15:0cycw5/0:0); catalyst: Glycerol-3-phosphate acyltransferase (plsB); EC 2.3.1.15

Linked pathways:
Glycolysis and Pyruvate Dehydrogenase (SMP0000807) via Dihydroxyacetone phosphate

Proteins:
Cardiolipin synthase A (clsA, B7V5T6); acyl-[acp]; Phosphatidylserine decarboxylase proenzyme (psd, A6VD70); Glycerol-3-phosphate acyltransferase (plsB, B7V2U0)

Metabolites:
9,10-Methylenetetradecanoyl-CoA; CDP-DG(15:0cycw5/15:0cycw5); CDP-DG(18:1(9Z)/17:0cycw7); CL(15:0cycw5/15:0cycw5/18:1(9Z)/17:0cycw7); Carbon dioxide; Coenzyme A; Cytidine monophosphate; Cytidine triphosphate; Dihydroxyacetone phosphate; Ethanolamine; Glycerol; Glycerol 3-phosphate; Hydrogen Ion; L-Serine; LPA(15:0cycw5/0:0); NADP; NADPH; PA(15:0cycw5/15:0cycw5); PE(15:0cycw5/15:0cycw5); PG(15:0cycw5/15:0cycw5); PG(18:1(9Z)/17:0cycw7); PGP(18:1(9Z)/17:0cycw7); PS(15:0cycw5/15:0cycw5); Phosphate; Pyrophosphate; Water; a holo-[acyl-carrier protein]